Galactose metabolism in Lactobacillus gasseri 224 1
Subsystem of AGORA2 Lactobacillus gasseri 224 1, a genome-scale metabolic model of Lactobacillus gasseri 224 1, version 2.01. It holds 8 reactions and 11 genes.
Reactions are grouped by the subsystem they have in other AGORA2 strains.

- H2O + Lactose 6-phosphate ⇌ 6-Phospho-D-galactose + beta D-glucose in the cytoplasm. 6-phospho-beta-galactosidase (EC 3.2.1.85), encoded by HMPREF9209_RS01675 or HMPREF9209_RS09190. MetaNetX MNXR59466.
- 6-Phospho-D-galactose ⇌ D-Tagatose 6-phosphate in the cytoplasm. galactose-6-phosphate isomerase (EC 5.3.1.26), encoded by HMPREF9209_RS01725 or HMPREF9209_RS01720. MetaNetX MNXR55526.
- ATP + D-Galactose → ADP + D-galactopyranose 1-phosphate + H+ in the cytoplasm. Galactokinase (EC 2.7.1.6), encoded by HMPREF9209_RS03520. MetaNetX MNXR32659.
- D-galactopyranose 1-phosphate + H+ + UTP ⇌ Diphosphate + UDP-D-galactose(2-) in the cytoplasm. Galactose-1-Phosphate Uridylyltransferase (EC 2.7.7.10, 2.7.7.64), encoded by HMPREF9209_RS07230. Rhea 14212; KEGG R00502; MetaNetX MNXR100014.
- UDPglucose ⇌ UDP-D-galactose(2-) in the cytoplasm. UDPglucose 4-Epimerase (EC 5.1.3.2), encoded by HMPREF9209_RS03510 or HMPREF9209_RS02110 or HMPREF9209_RS02260. KEGG R00291; MetaNetX MNXR105057.
- D-galactopyranose 1-phosphate + UDPglucose ⇌ D-Glucose 1-phosphate + UDP-D-galactose(2-) in the cytoplasm. UDPglucose-Hexose-1-Phosphate Uridylyltransferase (EC 2.7.7.12), no gene assigned. KEGG R00955; MetaNetX MNXR105090.
- D-Glucose 1-phosphate + H+ + UTP ⇌ Diphosphate + UDPglucose in the cytoplasm. UTP-Glucose-1-Phosphate Uridylyltransferase (EC 2.7.7.9), encoded by HMPREF9209_RS01290. MetaNetX MNXR69105.
- D-Tagatose 1,6-biphosphate ⇌ Dihydroxyacetone phosphate + Glyceraldehyde 3-phosphate in the cytoplasm. Tagatose-bisphosphate aldolase (EC 4.1.2.40), encoded by HMPREF9209_RS08115. MetaNetX MNXR51075.